starch synthesis in an organism or community that the file does not name
Subsystem of Model Exported from COBRA Toolbox (emilpaulitz/PCM), a genome-scale metabolic model of an organism or community that the file does not name. It holds 5 reactions and 9 genes.

1. Phosphoglucomutase (PGM_h), EC 5.4.2.2
   beta-D-glucose 6-phosphate <=> Glucose 1-phosphate  (chloroplast)
   Genes: ATws_4_5G50410

2. G1P adenylyltransferase (AGPase_h), EC 2.7.7.27
   Adenosine 5-triphosphate + H+, proton + Glucose 1-phosphate => Diphosphate, Pyrophosphate + ADP-Glucose  (chloroplast)
   Genes: (At1g27680 and ATws_4_1G14510) or (At1g27680 and ATws_4_5G47110) or (ATws_4_1G14510 and ATws_4_2G21380) or (ATws_4_1G14510 and ATws_4_5G26730) or (ATws_4_2G21380 and ATws_4_5G47110) or (ATws_4_5G26730 and ATws_4_5G47110)

3. starch synthase (StS_h1), EC 2.4.1.21
   H2O, water + ADP-Glucose => Adenosine 5-diphosphate + H+, proton + Starch, X+1 glucose units  (chloroplast)
   Genes: ATws_4_3G10200 or ATws_4_4G25760 or ATws_4_5G30930

4. starch synthase (StS_h2), EC 2.4.1.21
   ADP-Glucose + Starch, X+1 glucose units => Adenosine 5-diphosphate + H+, proton + Starch, X+2 glucose units  (chloroplast)
   Genes: ATws_4_3G10200 or ATws_4_4G25760 or ATws_4_5G30930

5. starch synthase (StS_h3), EC 2.4.1.21
   ADP-Glucose + Starch, X+2 glucose units => Adenosine 5-diphosphate + H+, proton + Starch, X+3 glucose units  (chloroplast)
   Genes: ATws_4_3G10200 or ATws_4_4G25760 or ATws_4_5G30930

Genes: ATws_4_5G50410, At1g27680, ATws_4_1G14510, ATws_4_5G47110, ATws_4_2G21380, ATws_4_5G26730, ATws_4_3G10200, ATws_4_4G25760, ATws_4_5G30930